Sulfur cycle - Rufibacter radiotolerans
KEGG pathway ruf01320
Organism: Rufibacter radiotolerans (Prokaryotes > Bacteria > Bacteroidota > Rufibacter)
Derived from the reference map by orthology, which does not show that the pathway is active here.
Only part of this genome's gene assignments is listed here.
Class: Pathway map

Reactions
- Sulfate => Adenylyl sulfate. ATP + Sulfate <=> Diphosphate + Adenylyl sulfate (R00529, EC 2.7.7.4). Catalysed by sulfate adenylyltransferase subunit 1: TH63_14060; sulfate adenylyltransferase subunit 2: TH63_14065.
- Sulfite => Hydrogen sulfide. Hydrogen sulfide + 3 NADP+ + 3 H2O <=> Sulfite + 3 NADPH + 3 H+ (R00858, EC 1.8.1.2). Catalysed by sulfite reductase (NADPH) flavoprotein alpha-component: TH63_14050; sulfite reductase (NADPH) hemoprotein beta-component: TH63_14045.
- Thiosulfate => Tetrathionate. 2 Thiosulfate + 2 Ferricytochrome c <=> Tetrathionate + 2 Ferrocytochrome c (R00029, EC 1.8.2.2). Catalysed by thiosulfate dehydrogenase: TH63_07500.
- Thiosulfate => Sulfate. Thiosulfate + 5 H2O + 8 Ferricytochrome c <=> 2 Sulfate + 8 Ferrocytochrome c + 10 H+ (R10151). Catalysed by S-sulfosulfanyl-L-cysteine sulfohydrolase: TH63_07505.
- Hydrogen sulfide => L-Cysteine. O-Acetyl-L-serine + Hydrogen sulfide <=> L-Cysteine + Acetate (R00897, EC 2.5.1.47). Catalysed by cysteine synthase: TH63_13825.

Modules complete in this genome
- Cysteine biosynthesis, serine => cysteine (M00021)
